One subsystem of blankName (saracardoso/Metabolic_Models), a genome-scale metabolic model of Homo sapiens: 572 reactions and 55 genes (part 3 of 4).

reaction | equation | compartment | EC | gene rule | PMID
glucuronidation of 4-OH-midazolam in enterocytes | UDP-glucuronate + 4-OH-midazolam -> H+ + UDP + 4-OH-midazolam-glucuronide | endoplasmic reticulum | - | UGT2B4 or UGT2B7 or UGT1A4 | 8689807, 3196361, 8185679, 18256203, 17998299 Closed in the default model.
4HMDGLUCitr | 4-OH-midazolam-glucuronide [endoplasmic reticulum] -> 4-OH-midazolam-glucuronide [cytosol] | several | - | - | - Closed in the default model.
oxidation of midazolam to 4-OH-midazolam in hepatocytes | H+ + NADPH + O2 + Midazolam -> H2O + NADP+ + 4-OH-midazolam | endoplasmic reticulum | 1.14.13.-, 1.14.14.1 | CYP3A5 or CYP3A4 | 8689807, 3196361, 8185679, 18256203, 17635335 Closed in the default model.
4OHMDZitr | 4-OH-midazolam [endoplasmic reticulum] -> 4-OH-midazolam [cytosol] | several | - | - | - Closed in the default model.
efflux of 4-OH-midazolam into hepatic vein | 4-OH-midazolam [cytosol] -> 4-OH-midazolam [extracellular] | several | - | - | 18256203, 7199324 Closed in the default model.
oxidation of triol metabolite to 3-keto-5,6,-dihydroxy-pravastatin in hepatocytes | H+ + NADPH + O2 + triol metabolite of pravastatin -> 2 H2O + NADP+ + 3-keto-5,6,-dihydroxy-pravastatin | endoplasmic reticulum | 1.14.13.- | CYP3A4 | 9929499, 1680649, 9804052, 11192474 Closed in the default model.
56DHPVSitr | 3-keto-5,6,-dihydroxy-pravastatin [endoplasmic reticulum] -> 3-keto-5,6,-dihydroxy-pravastatin [cytosol] | several | - | - | - Closed in the default model.
efflux of 3-keto-5,6,-dihydroxy-pravastatin into bile | ATP [cytosol] + H2O [cytosol] + 3-keto-5,6,-dihydroxy-pravastatin [cytosol] -> ADP [cytosol] + H+ [cytosol] + Pi [cytosol] + 3-keto-5,6,-dihydroxy-pravastatin [extracellular] | several | - | ABCC2 or ABCB11 or ABCG2 | 16714062, 17177112 Closed in the default model.
exit of 3-keto-5,6,-dihydroxy-pravastatin into hepatic vein | 3-keto-5,6,-dihydroxy-pravastatin [cytosol] -> 3-keto-5,6,-dihydroxy-pravastatin [extracellular] | several | - | - | 1680649, 11192473, 9804052, 16714062, 18563955 Closed in the default model.
glucuronidation of 5-hydroxy-fluvastatin | UDP-glucuronate + 5-hydroxy-fluvastatin -> H+ + UDP + 5-hydroxy-fluvastatin-glucuronide | endoplasmic reticulum | - | - | 8104114 Closed in the default model.
oxidation of fluvastatin to 5-hydroxy-fluvastatin in hepatocytes | H+ + NADPH + O2 + fluvastatin -> H2O + NADP+ + 5-hydroxy-fluvastatin | endoplasmic reticulum | 1.14.13.-, 1.14.14.1 | CYP2D6 or CYP2C9 or CYP2C8 or CYP3A4 | 10064574, 11368292, 8104114, 9804052 Closed in the default model.
glucuronidation of 6-hydroxy-fluvastatin | UDP-glucuronate + 5-hydroxy-fluvastatin -> H+ + UDP + 6-hydroxy-fluvastatin-glucuronide | endoplasmic reticulum | - | - | 8104114 Closed in the default model.
5OHFVSitr | 5-hydroxy-fluvastatin [endoplasmic reticulum] -> 5-hydroxy-fluvastatin [cytosol] | several | - | - | - Closed in the default model.
efflux of 5-hydroxy-fluvastatin into bile for excretion into faeces | ATP [cytosol] + H2O [cytosol] + 5-hydroxy-fluvastatin [cytosol] -> ADP [cytosol] + H+ [cytosol] + Pi [cytosol] + 5-hydroxy-fluvastatin [extracellular] | several | - | - | - Closed in the default model.
excretion of 6-alpha-OH-gliclazide into bile | ATP [cytosol] + H2O [cytosol] + 6-alpha-OH-gliclazide [cytosol] -> ADP [cytosol] + H+ [cytosol] + Pi [cytosol] + 6-alpha-OH-gliclazide [extracellular] | several | - | - | 1794262 Closed in the default model.
oxidation of gliclazide to 6-alpha-OH-gliclazide in hepatocytes | H+ + NADPH + O2 + Gliclazide -> H2O + NADP+ + 6-alpha-OH-gliclazide | endoplasmic reticulum | - | - | 18204476, 1794262, 17517049, 8825191, 3984386 Closed in the default model.
6AHGLZitr | 6-alpha-OH-gliclazide [endoplasmic reticulum] -> 6-alpha-OH-gliclazide [cytosol] | several | - | - | - Closed in the default model.
excretion of 6-alpha-OH-gliclazide into hepatic vein | 6-alpha-OH-gliclazide [cytosol] -> 6-alpha-OH-gliclazide [extracellular] | several | - | - | 8825191 Closed in the default model.
excretion of 6-beta-OH-gliclazide into bile | ATP [cytosol] + H2O [cytosol] + 6-beta-OH-gliclazide [cytosol] -> ADP [cytosol] + H+ [cytosol] + Pi [cytosol] + 6-beta-OH-gliclazide [extracellular] | several | - | - | 1794262 Closed in the default model.
excretion of 6-beta-OH-gliclazide-glucuronide into bile | ATP [cytosol] + H2O [cytosol] + 6-beta-OH-gliclazide-glucuronide [cytosol] -> ADP [cytosol] + H+ [cytosol] + Pi [cytosol] + 6-beta-OH-gliclazide-glucuronide [extracellular] | several | - | - | 1794262 Closed in the default model.
glucuronidation of 6-beta-OH-gliclazide-glucuronide in hepatocytes | UDP-glucuronate + 6-beta-OH-gliclazide -> H+ + UDP + 6-beta-OH-gliclazide-glucuronide | endoplasmic reticulum | - | - | 3984386 Closed in the default model.
6BHGLZGLCitr | 6-beta-OH-gliclazide-glucuronide [endoplasmic reticulum] -> 6-beta-OH-gliclazide-glucuronide [cytosol] | several | - | - | - Closed in the default model.
excretion of 6-beta-OH-gliclazide-glucuronide into hepatic vein | 6-beta-OH-gliclazide-glucuronide [cytosol] -> 6-beta-OH-gliclazide-glucuronide [extracellular] | several | - | - | 8825191 Closed in the default model.
oxidation of gliclazide to 6-beta-OH-gliclazide in hepatocytes | H+ + NADPH + O2 + Gliclazide -> H2O + NADP+ + 6-beta-OH-gliclazide | endoplasmic reticulum | 1.14.13.-, 1.14.14.1 | CYP2D6 or CYP2C9 or CYP2C8 or CYP2C19 | 18204476, 1794262, 17517049, 8825191, 3984386 Closed in the default model.
6BHGLZitr | 6-beta-OH-gliclazide [endoplasmic reticulum] -> 6-beta-OH-gliclazide [cytosol] | several | - | - | - Closed in the default model.
excretion of 6-beta-OH-gliclazide into hepatic vein | 6-beta-OH-gliclazide [cytosol] -> 6-beta-OH-gliclazide [extracellular] | several | - | - | 8825191 Closed in the default model.
oxidation of 6-exomethylene simvastatin to 6-beta-hydroxy carboxy simvastatin lactone form | NADPH + 2 O2 + 6'-exomethylene-simvastatin-lactone form -> H2O2 + NADP+ + 6'-beta-carboxy-simvastatin-lactone form | endoplasmic reticulum | 1.14.13.-, 1.14.14.1 | CYP2D6 or CYP3A5 or CYP2C8 or CYP3A4 | 9321523, 9804052, 1976071, 1971563, 15998357, 9217719, 16388406 Closed in the default model.
efflux of 6-epipravastatin into bile | ATP [cytosol] + H2O [cytosol] + 6-epipravastatin [cytosol] -> ADP [cytosol] + H+ [cytosol] + Pi [cytosol] + 6-epipravastatin [extracellular] | several | - | ABCC2 or ABCB11 or ABCG2 | 16714062, 17177112 Closed in the default model.
uptake of 6-epi-pravastatin by hepatocytes | HCO3- [cytosol] + 6-epipravastatin [extracellular] -> HCO3- [extracellular] + 6-epipravastatin [cytosol] | several | - | SLCO1B1 or SLCO2B1 | 17177112 Closed in the default model.
6-epi-pravastatin exit into portal blood | 6-epipravastatin [cytosol] -> 6-epipravastatin [extracellular] | several | - | - | 11192473 Closed in the default model.
isomerization of pravastatin to 6-epi-pravastatin in hepatocytes | pravastatin -> 6-epipravastatin | cytosol | - | - | 9929499, 1680649, 11192473, 9804052 Closed in the default model.
oxidation of 6-exomethylene simvastatin to 6-beta-hydroxy methyl simvastatin | H+ + H2O + NADPH + O2 + 6'-exomethylene-simvastatin-lactone form -> H2O2 + NADP+ + 6'-beta-hydroxy-methyl-simvastatin-lactone form | endoplasmic reticulum | 1.14.13.-, 1.14.14.1 | CYP2D6 or CYP3A5 or CYP2C8 or CYP3A4 | 9321523, 9804052, 1976071, 1971563, 15998357, 9217719, 16388406 Closed in the default model.
conversion of 6-beta-hydroxy simvastatin lactone to acid form | H2O + 6'-beta-hydroxy simvastatin lactone -> H+ + 6'-beta-hydroxy simvastatin acid | cytosol | 3.1.1.2 | PON3 | 1976071, 9321523 Closed in the default model.
efflux of 6-beta-hydroxy simvastatin acid into bile | ATP [cytosol] + H2O [cytosol] + 6'-beta-hydroxy simvastatin acid [cytosol] -> ADP [cytosol] + H+ [cytosol] + Pi [cytosol] + 6'-beta-hydroxy simvastatin acid [extracellular] | several | - | - | - Closed in the default model.
oxidation of simvastatin to 6-beta-hydroxy simvastatin | H+ + NADPH + O2 + simvastatin lactone form -> H2O + NADP+ + 6'-beta-hydroxy simvastatin lactone | endoplasmic reticulum | 1.14.13.-, 1.14.14.1 | CYP2D6 or CYP3A5 or CYP2C8 or CYP3A4 | 9321523, 9804052, 1976071, 1971563, 15998357, 9217719, 16388406 Closed in the default model.
6HSMVitr | 6'-beta-hydroxy simvastatin lactone [endoplasmic reticulum] -> 6'-beta-hydroxy simvastatin lactone [cytosol] | several | - | - | - Closed in the default model.
oxidation of simvastatin to 6-exomethylene lactone form | H+ + NADPH + O2 + simvastatin lactone form -> 2 H2O + NADP+ + 6'-exomethylene-simvastatin-lactone form | endoplasmic reticulum | 1.14.13.-, 1.14.14.1 | CYP2D6 or CYP3A5 or CYP2C8 or CYP3A4 | 9321523, 9804052, 1976071, 1971563, 15998357, 9217719, 16388406 Closed in the default model.
oxidation of fluvastatin to 6-hydroxy-fluvastatin in hepatocytes | H+ + NADPH + O2 + fluvastatin -> H2O + NADP+ + 6-hydroxy-fluvastatin | endoplasmic reticulum | 1.14.13.- | CYP2C9 | 10064574, 11368292, 8104114, 9804052 Closed in the default model.
excretion of 7-alpha-OH-gliclazide into bile | ATP [cytosol] + H2O [cytosol] + 7-alpha-OH-gliclazide [cytosol] -> ADP [cytosol] + H+ [cytosol] + Pi [cytosol] + 7-alpha-OH-gliclazide [extracellular] | several | - | - | 1794262 Closed in the default model.
oxidation of gliclazide to 7-alpha-OH-gliclazide in hepatocytes | H+ + NADPH + O2 + Gliclazide -> H2O + NADP+ + 7-alpha-OH-gliclazide | endoplasmic reticulum | - | - | 18204476, 1794262, 17517049, 8825191, 3984386 Closed in the default model.
7AHGLZitr | 7-alpha-OH-gliclazide [endoplasmic reticulum] -> 7-alpha-OH-gliclazide [cytosol] | several | - | - | - Closed in the default model.
excretion of 7-alpha-OH-gliclazide into hepatic vein | 7-alpha-OH-gliclazide [cytosol] -> 7-alpha-OH-gliclazide [extracellular] | several | - | - | 8825191 Closed in the default model.
excretion of 7-beta-OH-gliclazide into bile | ATP [cytosol] + H2O [cytosol] + 7-beta-OH-gliclazide [cytosol] -> ADP [cytosol] + H+ [cytosol] + Pi [cytosol] + 7-beta-OH-gliclazide [extracellular] | several | - | - | 1794262 Closed in the default model.
excretion of 7-beta-OH-gliclazide-glucuronide into bile | ATP [cytosol] + H2O [cytosol] + 7-beta-OH-gliclazide-glucuronide [cytosol] -> ADP [cytosol] + H+ [cytosol] + Pi [cytosol] + 7-beta-OH-gliclazide-glucuronide [extracellular] | several | - | - | 1794262 Closed in the default model.
glucuronidation of 7-beta-OH-gliclazide-glucuronide in hepatocytes | UDP-glucuronate + 7-beta-OH-gliclazide -> H+ + UDP + 7-beta-OH-gliclazide-glucuronide | endoplasmic reticulum | - | - | 3984386 Closed in the default model.
7BHGLZGLCitr | 7-beta-OH-gliclazide-glucuronide [endoplasmic reticulum] -> 7-beta-OH-gliclazide-glucuronide [cytosol] | several | - | - | - Closed in the default model.
excretion of 7-beta-OH-gliclazide-glucuronide into hepatic vein | 7-beta-OH-gliclazide-glucuronide [cytosol] -> 7-beta-OH-gliclazide-glucuronide [extracellular] | several | - | - | 8825191 Closed in the default model.
oxidation of gliclazide to 7-beta-OH-gliclazide in hepatocytes | H+ + NADPH + O2 + Gliclazide -> H2O + NADP+ + 7-beta-OH-gliclazide | endoplasmic reticulum | 1.14.13.-, 1.14.14.1 | CYP2C9 or CYP2C8 or CYP2C19 | 18204476, 1794262, 17517049, 8825191, 3984386 Closed in the default model.
7BHGLZitr | 7-beta-OH-gliclazide [endoplasmic reticulum] -> 7-beta-OH-gliclazide [cytosol] | several | - | - | - Closed in the default model.
excretion of 7-beta-OH-gliclazide into hepatic vein | 7-beta-OH-gliclazide [cytosol] -> 7-beta-OH-gliclazide [extracellular] | several | - | - | 8825191 Closed in the default model.
efflux of acetaminophen by P-gp from the enterocytes into lumen | ATP [cytosol] + H2O [cytosol] + acetaminophen/paracetamol [cytosol] -> ADP [cytosol] + H+ [cytosol] + Pi [cytosol] + acetaminophen/paracetamol [extracellular] | several | 3.6.3.44 | ABCB1 | 16930294, 20955690 Closed in the default model.
uptake of acetaminophen by enterocytes | acetaminophen/paracetamol [extracellular] -> acetaminophen/paracetamol [cytosol] | several | - | - | 8165189, 34689 Closed in the default model.
ACMPitr | acetaminophen/paracetamol [cytosol] -> acetaminophen/paracetamol [endoplasmic reticulum] | several | - | - | - Closed in the default model.
glucuronidation of acetaminophen in hepatocytes | UDP-glucuronate + acetaminophen/paracetamol -> H+ + UDP + Acetaminophen glucuronide | endoplasmic reticulum | 2.4.1.17 | UGT1A6 or UGT1A9 or UGT1A1 | 11714888, 11215692 Closed in the default model.
ACMPGLUitr | Acetaminophen glucuronide [endoplasmic reticulum] -> Acetaminophen glucuronide [cytosol] | several | - | - | - Closed in the default model.
efflux of acetaminophen-glucuronide-conjugate from enterocytes into portal blood | ATP [cytosol] + H2O [cytosol] + Acetaminophen glucuronide [cytosol] -> ADP [cytosol] + H+ [cytosol] + Pi [cytosol] + Acetaminophen glucuronide [extracellular] | several | - | ABCC3 | - Closed in the default model.
uptake of acetaminophen-glucuronide-conjugate by the hepatocytes | ATP [cytosol] + H2O [cytosol] + Acetaminophen glucuronide [extracellular] -> ADP [cytosol] + H+ [cytosol] + Pi [cytosol] + Acetaminophen glucuronide [cytosol] | several | - | ABCC3 | - Closed in the default model.
NAPQIhr | H+ + NADPH + O2 + acetaminophen/paracetamol -> 2 H2O + NADP+ + NAPQI | endoplasmic reticulum | - | - | - Closed in the default model.
TMACMPhr | 5 H+ + 6 NADPH + O2 + SAM + NAPQI + PAPS -> 5 H2O + 6 NADP+ + SAH + thiomethyl-conjugate-acetaminophen + PAP | endoplasmic reticulum | - | - | - Closed in the default model.
PAPitr | PAP [endoplasmic reticulum] -> PAP [cytosol] | several | - | - | - Closed in the default model.
glucuronidation of thiomethyl-acetaminophen conjugate in hepatocytes | UDP-glucuronate + thiomethyl-conjugate-acetaminophen -> H+ + UDP + glucuronide-thiomethyl-acetaminophen conjugate | endoplasmic reticulum | - | - | 1026559 Closed in the default model.
formation of thiomethyl-sulphoxide-conjugate of acetaminophen in hepatocytes | H+ + NADPH + O2 + thiomethyl-conjugate-acetaminophen -> H2O + NADP+ + thiomethyl-sulphoxide-conjugate-acetaminophen | endoplasmic reticulum | - | - | 11215692 Closed in the default model.
glucuronidation of thiomethyl-sulphoxide-conjugate of acetaminophen in hepatocytes | UDP-glucuronate + thiomethyl-sulphoxide-conjugate-acetaminophen -> H+ + UDP + thiomethyl-sulphoxide-acetaminophen-glucuronide | endoplasmic reticulum | - | - | 1026559 Closed in the default model.
THSACMPitr | thiomethyl-sulphoxide-conjugate-acetaminophen [endoplasmic reticulum] -> thiomethyl-sulphoxide-conjugate-acetaminophen [cytosol] | several | - | - | - Closed in the default model.
TMACMPitr | thiomethyl-conjugate-acetaminophen [endoplasmic reticulum] -> thiomethyl-conjugate-acetaminophen [cytosol] | several | - | - | - Closed in the default model.
uptake of acetaminophen by the hepatocytes | ATP [cytosol] + H2O [cytosol] + acetaminophen/paracetamol [extracellular] -> ADP [cytosol] + H+ [cytosol] + Pi [cytosol] + acetaminophen/paracetamol [cytosol] | several | - | ABCC3 | - Closed in the default model.
uptake of acetaminophen-glutathione-conjugate into the enterocytes | acetaminophen-glutathione-conjugate [extracellular] -> acetaminophen-glutathione-conjugate [cytosol] | several | - | - | 533560 Closed in the default model.
efflux of acetaminophen-glutathione-conjugate from enterocytes into portal blood | ATP [cytosol] + H2O [cytosol] + acetaminophen-glutathione-conjugate [cytosol] -> ADP [cytosol] + H+ [cytosol] + Pi [cytosol] + acetaminophen-glutathione-conjugate [extracellular] | several | - | ABCC3 | - Closed in the default model.
uptake of acetaminophen-glutathione-conjugate by the hepatocytes | ATP [cytosol] + H2O [cytosol] + acetaminophen-glutathione-conjugate [extracellular] -> ADP [cytosol] + H+ [cytosol] + Pi [cytosol] + acetaminophen-glutathione-conjugate [cytosol] | several | - | ABCC3 | - Closed in the default model.
ACMPGLUTitr | acetaminophen-glutathione-conjugate [cytosol] -> acetaminophen-glutathione-conjugate [endoplasmic reticulum] | several | - | - | - Closed in the default model.
ACMPGLUTTRsc | acetaminophen-glutathione-conjugate -> glutamate + cysteine-conjugate-acetaminophen + glycine | endoplasmic reticulum | - | - | - Closed in the default model.
GLYitr | glycine [endoplasmic reticulum] -> glycine [cytosol] | several | - | - | - Closed in the default model.
CYSACMPitr | cysteine-conjugate-acetaminophen [endoplasmic reticulum] -> cysteine-conjugate-acetaminophen [cytosol] | several | - | - | - Closed in the default model.
acetylation of cysteine-conjugate-acetaminophen in hepatocytes | acetyl-CoA + cysteine-conjugate-acetaminophen -> CoA + H+ + acetaminophen-mercapturate-conjugate/N-acetyl-cysteine-acetaminophen | cytosol | - | - | 11215692 Closed in the default model.
efflux of acetaminophen-mercapturate-conjugate from enterocytes into portal blood | ATP [cytosol] + H2O [cytosol] + acetaminophen-mercapturate-conjugate/N-acetyl-cysteine-acetaminophen [cytosol] -> ADP [cytosol] + H+ [cytosol] + Pi [cytosol] + acetaminophen-mercapturate-conjugate/N-acetyl-cysteine-acetaminophen [extracellular] | several | - | ABCC3 | - Closed in the default model.
uptake of acetaminophen-mercapturate-conjugate by the hepatocytes | ATP [cytosol] + H2O [cytosol] + acetaminophen-mercapturate-conjugate/N-acetyl-cysteine-acetaminophen [extracellular] -> ADP [cytosol] + H+ [cytosol] + Pi [cytosol] + acetaminophen-mercapturate-conjugate/N-acetyl-cysteine-acetaminophen [cytosol] | several | - | ABCC3 | - Closed in the default model.
efflux of cysteine-conjugate-acetaminophen into hepatic vein | ATP [cytosol] + H2O [cytosol] + cysteine-conjugate-acetaminophen [cytosol] -> ADP [cytosol] + H+ [cytosol] + Pi [cytosol] + cysteine-conjugate-acetaminophen [extracellular] | several | - | - | 1026559, 11215692 Closed in the default model.
alternative pathway for formation of AM19 from AM1 in hepatocytes | H+ + NADPH + O2 + AM1 (cyclosporine) -> H2O + NADP+ + AM19 (cyclosporine) | endoplasmic reticulum | 1.14.13.-, 1.14.14.1 | CYP3A5 or CYP3A4 | 8595701 Closed in the default model.
AM19CSitr | AM19 (cyclosporine) [endoplasmic reticulum] -> AM19 (cyclosporine) [cytosol] | several | - | - | - Closed in the default model.
efflux of AM19-cyclosporine into bile | ATP [cytosol] + H2O [cytosol] + AM19 (cyclosporine) [cytosol] -> ADP [cytosol] + H+ [cytosol] + Pi [cytosol] + AM19 (cyclosporine) [extracellular] | several | - | - | 8361996, 8595701, 3276417, 1788988 Closed in the default model.
efflux of AM19-cyclosporine into hepatic vein | AM19 (cyclosporine) [cytosol] -> AM19 (cyclosporine) [extracellular] | several | - | - | 8361996, 8595701, 3276417, 1788988 Closed in the default model.
oxidation of AM9 to AM19 (cyclosporine) in hepatocytes | H+ + NADPH + O2 + AM9 (cyclosporine) -> H2O + NADP+ + AM19 (cyclosporine) | endoplasmic reticulum | - | - | 8361996, 2568911, 10503812 Closed in the default model.
demethylation of AM1A to AM1A4N in hepatocytes | H+ + SAH + AM1A (cyclosporine) -> SAM + AM1A4N (cyclosporine) | cytosol | - | - | 8361996, 2568911, 10503812 Closed in the default model.
efflux of AM1A4N-cyclosporine into bile | ATP [cytosol] + H2O [cytosol] + AM1A4N (cyclosporine) [cytosol] -> ADP [cytosol] + H+ [cytosol] + Pi [cytosol] + AM1A4N (cyclosporine) [extracellular] | several | - | - | 1788988, 8361996, 8595701, 3276417 Closed in the default model.
oxidation of AM1c to AM1Ac in hepatocytes (alternative mechanism) | O2 + AM1c (cyclosporine) -> H+ + H2O + AM1Ac (cyclosporine) | endoplasmic reticulum | - | - | 8595701, 8361996 Closed in the default model.
formation of AM1A-cyclosporine in hepatocytes | NADPH + O2 + AM1AL (cyclosporine) -> H2O + NADP+ + AM1A (cyclosporine) | endoplasmic reticulum | - | - | 8361996, 2568911, 10503812 Closed in the default model.
AM1ACSitr | AM1A (cyclosporine) [endoplasmic reticulum] -> AM1A (cyclosporine) [cytosol] | several | - | - | - Closed in the default model.
efflux of AM1A-cyclosporine into bile | ATP [cytosol] + H2O [cytosol] + AM1A (cyclosporine) [cytosol] -> ADP [cytosol] + H+ [cytosol] + Pi [cytosol] + AM1A (cyclosporine) [extracellular] | several | - | - | 8361996, 8595701, 3276417, 1788988 Closed in the default model.
efflux of AM1A (cyclosporine) into portal blood | AM1A (cyclosporine) [cytosol] -> AM1A (cyclosporine) [extracellular] | several | - | - | 8849485, 1389941, 8361996, 8595701 Closed in the default model.
formation of AM1AL-cyclosporine in hepatocytes | NADP+ + AM1 (cyclosporine) -> H+ + NADPH + AM1AL (cyclosporine) | cytosol | - | - | 8361996, 2568911, 10503812 Closed in the default model.
efflux of AM1AL-cyclosporine into bile | ATP [cytosol] + H2O [cytosol] + AM1AL (cyclosporine) [cytosol] -> ADP [cytosol] + H+ [cytosol] + Pi [cytosol] + AM1AL (cyclosporine) [extracellular] | several | - | - | 1788988, 8361996, 8595701, 3276417 Closed in the default model.
efflux of AM1AL (cyclosporine) into portal blood | AM1AL (cyclosporine) [cytosol] -> AM1AL (cyclosporine) [extracellular] | several | - | - | 8849485, 1389941, 8361996, 8595701 Closed in the default model.
AM1ALCSitr | AM1AL (cyclosporine) [cytosol] -> AM1AL (cyclosporine) [endoplasmic reticulum] | several | - | - | - Closed in the default model.
demethylation of AM1c9 to AM1c4N9 in hepatocytes (alternative mechanism) | H+ + SAH + AM1c9 (cyclosporine) -> SAM + AM1c4N9 (cyclosporine) | cytosol | - | - | 8595701, 8361996 Closed in the default model.
efflux of AM1c4N9-cyclosporine into bile | ATP [cytosol] + H2O [cytosol] + AM1c4N9 (cyclosporine) [cytosol] -> ADP [cytosol] + H+ [cytosol] + Pi [cytosol] + AM1c4N9 (cyclosporine) [extracellular] | several | - | - | 1788988, 8361996, 8595701, 3276417 Closed in the default model.
oxidation of AM1c to AM1c9 in hepatocytes (alternative mechanism) | H+ + NADPH + O2 + AM1c (cyclosporine) -> H2O + NADP+ + AM1c9 (cyclosporine) | endoplasmic reticulum | - | - | 8595701, 8361996 Closed in the default model.
AM1C9CSitr | AM1c9 (cyclosporine) [endoplasmic reticulum] -> AM1c9 (cyclosporine) [cytosol] | several | - | - | - Closed in the default model.
efflux of AM1c9-cyclosporine into bile | ATP [cytosol] + H2O [cytosol] + AM1c9 (cyclosporine) [cytosol] -> ADP [cytosol] + H+ [cytosol] + Pi [cytosol] + AM1c9 (cyclosporine) [extracellular] | several | - | - | 8361996, 8595701, 3276417, 1788988 Closed in the default model.
efflux of AM1c9-cyclosporine into hepatic vein | AM1c9 (cyclosporine) [cytosol] -> AM1c9 (cyclosporine) [extracellular] | several | - | - | 8361996, 8595701, 3276417, 1788988 Closed in the default model.
oxidation of cyclosporine to AM1c in hepatocytes | H+ + NADPH + O2 + cyclosporine -> H2O + NADP+ + AM1c (cyclosporine) | endoplasmic reticulum | - | - | 8361996, 2568911, 10503812 Closed in the default model.
glucuronidation of AM1c in hepatocytes | UDP-glucuronate + AM1c (cyclosporine) -> H+ + UDP + AM1c-glucuronide (cyclosporine) | endoplasmic reticulum | - | - | 8361996 Closed in the default model.
AM1CCSitr | AM1c (cyclosporine) [endoplasmic reticulum] -> AM1c (cyclosporine) [cytosol] | several | - | - | - Closed in the default model.
efflux of AM1c-cyclosporine into bile | ATP [cytosol] + H2O [cytosol] + AM1c (cyclosporine) [cytosol] -> ADP [cytosol] + H+ [cytosol] + Pi [cytosol] + AM1c (cyclosporine) [extracellular] | several | - | - | 8361996, 8595701, 3276417, 1788988 Closed in the default model.
efflux of AM1c-cyclosporine into hepatic vein | AM1c (cyclosporine) [cytosol] -> AM1c (cyclosporine) [extracellular] | several | - | - | 8361996, 8595701, 3276417, 1788988 Closed in the default model.
oxidation of cyclosporine to AM1 in hepatocytes | H+ + NADPH + O2 + cyclosporine -> H2O + NADP+ + AM1 (cyclosporine) | endoplasmic reticulum | 1.14.13.-, 1.14.14.1 | CYP3A5 or CYP3A4 | 8361996, 2568911, 10503812 Closed in the default model.
AM1CSAitr | AM1 (cyclosporine) [endoplasmic reticulum] -> AM1 (cyclosporine) [cytosol] | several | - | - | - Closed in the default model.
efflux of AM1 (cyclosporine) into portal blood | AM1 (cyclosporine) [cytosol] -> AM1 (cyclosporine) [extracellular] | several | - | - | 8849485, 1389941, 8361996, 8595701 Closed in the default model.
efflux of AM1-cyclosporine into bile | ATP [cytosol] + H2O [cytosol] + AM1 (cyclosporine) [cytosol] -> ADP [cytosol] + H+ [cytosol] + Pi [cytosol] + AM1 (cyclosporine) [extracellular] | several | - | - | 8361996, 8595701, 3276417, 1788988 Closed in the default model.
demethylation of AM9 to AM4N9 in hepatocytes | H+ + SAH + AM9 (cyclosporine) -> SAM + AM4N9 (cyclosporine) | cytosol | - | - | 8361996, 2568911, 10503812 Closed in the default model.
efflux of AM4N9-cyclosporine into hepatic vein | AM4N9 (cyclosporine) [cytosol] -> AM4N9 (cyclosporine) [extracellular] | several | - | - | 8361996, 8595701, 3276417, 1788988 Closed in the default model.
efflux of AM4N9-cyclosporine into bile | ATP [cytosol] + H2O [cytosol] + AM4N9 (cyclosporine) [cytosol] -> ADP [cytosol] + H+ [cytosol] + Pi [cytosol] + AM4N9 (cyclosporine) [extracellular] | several | - | - | 8361996, 8595701, 3276417, 1788988 Closed in the default model.
oxidation of AM4N to AM4N9 in hepatocytes | H+ + NADPH + O2 + AM4N (cyclosporine) -> H2O + NADP+ + AM4N9 (cyclosporine) | endoplasmic reticulum | - | - | 8361996, 2568911, 10503812 Closed in the default model.
AM4N9CSitr | AM4N9 (cyclosporine) [endoplasmic reticulum] -> AM4N9 (cyclosporine) [cytosol] | several | - | - | - Closed in the default model.
demethylation of cyclosporine to AM4N in hepatocytes | H+ + SAH + cyclosporine -> SAM + AM4N (cyclosporine) | cytosol | - | - | 8361996, 2568911, 10503812 Closed in the default model.
efflux of AM4N-cyclosporine into bile | ATP [cytosol] + H2O [cytosol] + AM4N (cyclosporine) [cytosol] -> ADP [cytosol] + H+ [cytosol] + Pi [cytosol] + AM4N (cyclosporine) [extracellular] | several | - | - | 8361996, 8595701, 3276417, 1788988 Closed in the default model.
efflux of AM4N (cyclosporine) into portal blood | AM4N (cyclosporine) [cytosol] -> AM4N (cyclosporine) [extracellular] | several | - | - | 8849485, 1389941, 8361996, 8595701 Closed in the default model.
AM4NCSitr | AM4N (cyclosporine) [cytosol] -> AM4N (cyclosporine) [endoplasmic reticulum] | several | - | - | - Closed in the default model.
oxidation of cyclosporine to AM9 in hepatocytes | H+ + NADPH + O2 + cyclosporine -> H2O + NADP+ + AM9 (cyclosporine) | endoplasmic reticulum | 1.14.13.-, 1.14.14.1 | CYP3A5 or CYP3A4 | 8361996, 2568911, 10503812 Closed in the default model.
AM9CSAitr | AM9 (cyclosporine) [endoplasmic reticulum] -> AM9 (cyclosporine) [cytosol] | several | - | - | - Closed in the default model.
efflux of AM9-cyclosporine into bile | ATP [cytosol] + H2O [cytosol] + AM9 (cyclosporine) [cytosol] -> ADP [cytosol] + H+ [cytosol] + Pi [cytosol] + AM9 (cyclosporine) [extracellular] | several | - | - | 8361996, 8595701, 3276417, 1788988 Closed in the default model.
efflux of AM9 (cyclosporine) into portal blood | AM9 (cyclosporine) [cytosol] -> AM9 (cyclosporine) [extracellular] | several | - | - | 8849485, 1389941, 8361996, 8595701 Closed in the default model.
uptake of atorvastatin by enterocytes by MCT1 | H+ [extracellular] + atorvastatin-acid [extracellular] -> H+ [cytosol] + atorvastatin-acid [cytosol] | several | - | SLC16A1 | 10751037, 14695265, 9639576 Closed in the default model.
efflux of atorvastatin acid by P-gp from the enterocytes into lumen | ATP [cytosol] + H2O [cytosol] + atorvastatin-acid [cytosol] -> ADP [cytosol] + H+ [cytosol] + Pi [cytosol] + atorvastatin-acid [extracellular] | several | 3.6.3.44 | ABCB1 | 10751037, 15616150 Closed in the default model.
uptake of atorvastatin by enterocytes | HCO3- [cytosol] + atorvastatin-acid [extracellular] -> HCO3- [extracellular] + atorvastatin-acid [cytosol] | several | - | SLCO2B1 | - Closed in the default model.
lactonization of atorvastatin in hepatocytes | ATP + atorvastatin-acid -> AMP + PPi + atorvastatin-lactone | cytosol | - | - | 11038166, 14531725, 11950779 Closed in the default model.
conversion of lactone to acid form of atorvastatin in hepatocytes | H2O + atorvastatin-lactone -> H+ + atorvastatin-acid | cytosol | 3.1.1.2 | PON3 | 11038166, 14531725, 11950779 Closed in the default model.
ATVACIDitr | atorvastatin-acid [cytosol] -> atorvastatin-acid [endoplasmic reticulum] | several | - | - | - Closed in the default model.
glucuronidation of atorvastatin to atorvastatin acyl glucuronide (G2) in hepatocytes | UDP-glucuronate + atorvastatin-acid -> UDP + atorvastatin-acyl-glucuronide / G2 | endoplasmic reticulum | 2.4.1.17 | UGT2B7 or UGT1A1 or UGT1A8 or UGT1A3 or UGT1A4 | 17470524 Closed in the default model.
spontaneous conversion of glucuronide (G2) to lactone form of atorvastatin | atorvastatin-acyl-glucuronide / G2 -> glucuronate + atorvastatin-lactone | endoplasmic reticulum | - | - | 17470524 Closed in the default model.
glucuronidation of atorvastatin lactone to atorvastain lactone ether glucuronide (G3) in hepatocytes | UDP-glucuronate + atorvastatin-lactone -> H+ + UDP + atorvastatin-lactone-ether-glucuronide / G3 | endoplasmic reticulum | 2.4.1.17 | UGT2B7 or UGT1A1 or UGT1A8 or UGT1A3 or UGT1A4 | 17470524 Closed in the default model.
spontaneous conversion of atorvastain lactone ether glucuronide (G3) to atorvastatin-lactone in hepatocytes | H2O + atorvastatin-lactone-ether-glucuronide / G3 -> glucuronate + atorvastatin-lactone | endoplasmic reticulum | - | - | 17470524 Closed in the default model.
glucuronidation of atorvastatin to atorvastatin ether glucuronide (G1) in hepatocytes | 2 UDP-glucuronate + atorvastatin-acid -> 2 H+ + 2 UDP + atorvastatin-ether-glucuronide -G1 | endoplasmic reticulum | 2.4.1.17 | UGT1A9 or UGT1A3 or UGT1A4 | 17470524 Closed in the default model.
spontaneous conversion of atorvastatin ether glucuronide (G1) to atorvastatin-acid | 2 H2O + atorvastatin-ether-glucuronide -G1 -> 2 glucuronate + atorvastatin-acid | endoplasmic reticulum | - | - | 17470524 Closed in the default model.
efflux of atorvastatin lactone by P-gp from the enterocytes into lumen | ATP [cytosol] + H2O [cytosol] + atorvastatin-lactone [cytosol] -> ADP [cytosol] + H+ [cytosol] + Pi [cytosol] + atorvastatin-lactone [extracellular] | several | 3.6.3.44 | ABCB1 | 15616150 Closed in the default model.
uptake of atorvastatin-lactone into hepatocytes | HCO3- [cytosol] + atorvastatin-lactone [extracellular] -> HCO3- [extracellular] + atorvastatin-lactone [cytosol] | several | - | SLCO1B1 or SLCO2B1 | - Closed in the default model.
ATVLACitr | atorvastatin-lactone [cytosol] -> atorvastatin-lactone [endoplasmic reticulum] | several | - | - | - Closed in the default model.
passive diffusion of atorvastatin lactone into hepatocytes | atorvastatin-lactone [extracellular] -> atorvastatin-lactone [cytosol] | several | - | - | 21710988, 14531725 Closed in the default model.
passive diffusion of atorvastatin into enterocytes | atorvastatin-acid [extracellular] -> atorvastatin-acid [cytosol] | several | - | - | 21710988, 14531725 Closed in the default model.
excretion of carboxy-gliclazide into bile | ATP [cytosol] + H2O [cytosol] + carboxy-gliclazide [cytosol] -> ADP [cytosol] + H+ [cytosol] + Pi [cytosol] + carboxy-gliclazide [extracellular] | several | - | - | 1794262 Closed in the default model.
oxidation of methyl-hydroxy-gliclazide to carboxy-gliclazide in hepatocytes | O2 + Methyl-hydroxy-gliclazide -> H+ + H2O + carboxy-gliclazide | endoplasmic reticulum | - | - | 18204476, 1794262, 17517049, 8825191, 3984386 Closed in the default model.
CRGLZitr | carboxy-gliclazide [endoplasmic reticulum] -> carboxy-gliclazide [cytosol] | several | - | - | - Closed in the default model.
excretion of carboxy-gliclazide into hepatic vein | carboxy-gliclazide [cytosol] -> carboxy-gliclazide [extracellular] | several | - | - | 8825191 Closed in the default model.
hydroxylation of cerivastatin-M1 to M24 in hepatocytes | H+ + NADPH + O2 + cerivastatin-M1 -> H2O + NADP+ + cerivastatin-M24 | endoplasmic reticulum | 1.14.14.1, 1.14.13.- | CYP2C8 or CYP3A4 | 10976657, 12433802, 9172950, 10976657, 20739906, 9804052, 11129127 Closed in the default model.

Subsystem: Drug metabolism